Carotenoid biosynthesis in Bordetella bronchiseptica (strain MO149)
Subsystem of Path2Models BMID000000142298, a genome-scale metabolic model of Bordetella bronchiseptica (strain MO149). It holds 3 reactions and 1 gene.
The model assigns no subsystems; reactions are grouped by the KEGG pathway of their KEGG reaction, so a group may be only a fragment of its pathway. Arrows are two-way because the pipeline did not curate directions.

1. Geranylgeranyl-diphosphate:geranylgeranyl-diphosphate geranylgeranyltransferase, EC 2.5.1.32, 2.5.1.99
   2 Geranylgeranyl diphosphate ⇌ diphosphate(3-) + (1R,2R,3R)-prephytoene diphosphate  (intracellular)
   Genes: BN115_1878
   KEGG R02065

2. prephytoene diphosphate:geranylgeranyl-diphosphate geranylgeranyltransferase, EC 2.5.1.32
   diphosphate(3-) + 15-cis-phytoene ⇌ (1R,2R,3R)-prephytoene diphosphate  (intracellular)
   Genes: BN115_1878
   KEGG R04218

3. prephytoene diphosphate:geranylgeranyl-diphosphate geranylgeranyltransferase, EC 2.5.1.32, 2.5.1.99
   diphosphate(3-) + all-trans-phytoene ⇌ (1R,2R,3R)-prephytoene diphosphate  (intracellular)
   Genes: BN115_1878
   KEGG R07270